PEP-dependent transporter in an organism or community that the file does not name
Subsystem of SRR9220211.asm1 (Gibbons-Lab/2021_microbiome_course_data), a genome-scale metabolic model of an organism or community that the file does not name. It holds 5 reactions and 16 genes.
The model file names no subsystems; reactions are grouped by the subsystem or pathway that their identifiers have in BiGG, VMH, KEGG or MetaCyc, so a group may be only a fragment of its pathway.

1. CELLBpts_2
   Cellobiose [extracellular space] + 2 H+ [cytosol] + Phosphoenolpyruvate [cytosol] -> Cellobiose 6 phosphate C12H21O14P [cytosol] + Pyruvate [cytosol]
   Genes: k141_207_140 or k141_320_18 or (k141_320_18 and k141_78_46) or (k141_728_14 and k141_78_44) or (k141_78_21 and k141_78_23 and k141_78_46)

2. DACHpts
   Diacetylchitobiose [extracellular space] + Phosphoenolpyruvate [cytosol] -> Diacetylchitobiose-6-phosphate [cytosol] + Pyruvate [cytosol]
   Genes: k141_320_18 and k141_78_46

3. GLCADpts
   Alpha D-glucose [extracellular space] + Phosphoenolpyruvate [cytosol] -> Alpha-D-glucose 6 phosphate [cytosol] + Pyruvate [cytosol]
   Genes: (k141_270_16 and k141_728_53) or (k141_43_49 and k141_53_4) or (k141_53_5 and k141_728_54)

4. D-sorbitol transport via PEP:Pyr PTS (SBTpts)
   Phosphoenolpyruvate [cytosol] + D-Sorbitol [extracellular space] -> Pyruvate [cytosol] + D-Sorbitol 6-phosphate [cytosol]
   Genes: k141_555_53 and k141_555_54

5. TGTpts
   Phosphoenolpyruvate [cytosol] + Tagatose [extracellular space] -> Pyruvate [cytosol] + D-Tagatose 6-phosphate [cytosol]
   Genes: k141_532_15